Path2Models BMID000000140233: Reactions with no subsystem (part 1 of 5)
Organism: Thauera sp. (strain MZ1T)
740 reactions and 603 genes.

1. R05062, EC 1.1.2.8, 1.1.99.8
   prop-2-ynal + pyrroloquinoline quinol(3-) <=> prop-2-yn-1-ol + pyrroloquinoline quinone  (intracellular)
   Genes: Tmz1t_2817

2. Cystathionine L-homocysteine-lyase (deaminating), EC 4.4.1.8
   H2O + cystathionine <=> homocysteine zwitterion + NH4(+) + pyruvate  (intracellular)
   Genes: Tmz1t_3693

3. MNXR61471_i, EC 1.7.2.2
   7 H(+) + nitrite + 6 a reduced c-type cytochrome <=> NH4(+) + 2 H2O + 6 ferricytochrome c  (intracellular)

4. MNXR61914_i, EC 1.9.3.1
   2 H2O + 4 ferricytochrome c <=> 4 a reduced c-type cytochrome + dioxygen  (intracellular)
   Genes: MetaCyc_GHEJ_1045_MONOMER or MetaCyc_GHEJ_1288_MONOMER or MetaCyc_GHEJ_1290_MONOMER or MetaCyc_GHEJ_1810_MONOMER or MetaCyc_GHEJ_2537_MONOMER or MetaCyc_GHEJ_1046_MONOMER or MetaCyc_GHEJ_1048_MONOMER or MetaCyc_GHEJ_1287_MONOMER

5. MNXR62554_i, EC 1.7.2.4
   H2O + 2 ferricytochrome c + dinitrogen <=> 2 H(+) + 2 a reduced c-type cytochrome + dinitrogen oxide  (intracellular)
   Genes: MetaCyc_GHEJ_669_MONOMER

6. MNXR61920_i, EC 1.1.2.4
   2 H(+) + 2 a reduced c-type cytochrome + pyruvate <=> 2 ferricytochrome c + (R)-lactate  (intracellular)
   Genes: MetaCyc_GHEJ_547_MONOMER

7. MNXR62051_i, EC 1.7.2.1
   H2O + nitric oxide + ferricytochrome c <=> 2 H(+) + nitrite + a reduced c-type cytochrome  (intracellular)
   Genes: MetaCyc_GHEJ_2555_MONOMER

8. MNXR62050_i, EC 1.7.2.5
   H2O + 2 ferricytochrome c + dinitrogen oxide <=> 2 H(+) + 2 a reduced c-type cytochrome + 2 nitric oxide  (intracellular)
   Genes: MetaCyc_GHEJ_2535_MONOMER

9. MNXR63084_i
   a reduced c-type cytochrome + an oxidized cytochrome c554 <=> a reduced cytochrome c554 + ferricytochrome c  (intracellular)

10. MNXR61449_i, EC 1.10.2.2
   2 a reduced c-type cytochrome + L-glutamine residue <=> an ubiquinol + 2 ferricytochrome c  (intracellular)
   Genes: MetaCyc_GHEJ_1412_MONOMER or MetaCyc_GHEJ_2048_MONOMER

11. MNXR63940_i, EC 1.7.99.4
   nitrite + H2O + L-glutamine residue <=> an ubiquinol + nitrate  (intracellular)
   Genes: MetaCyc_GHEJ_2571_MONOMER or MetaCyc_GHEJ_3978_MONOMER or MetaCyc_GHEJ_3980_MONOMER or MetaCyc_GHEJ_2569_MONOMER or MetaCyc_GHEJ_2572_MONOMER

12. MNXR63912_i, EC 1.6.5.3, 1.6.5.9
   H(+) + NADH(2-) + L-glutamine residue <=> an ubiquinol + NAD(+)  (intracellular)
   Genes: MetaCyc_GHEJ_1761_MONOMER or MetaCyc_GHEJ_1765_MONOMER or MetaCyc_GHEJ_1767_MONOMER or MetaCyc_GHEJ_1770_MONOMER or MetaCyc_GHEJ_1771_MONOMER or MetaCyc_GHEJ_1774_MONOMER

13. MNXR62394_i, EC 1.2.5.1
   H2O + pyruvate + L-glutamine residue <=> CO(2) + an ubiquinol + acetate  (intracellular)
   Genes: MetaCyc_GHEJ_3144_MONOMER

14. MNXR64189_i, EC 1.3.5.1
   succinate(2-) + L-glutamine residue <=> an ubiquinol + fumarate(2-)  (intracellular)
   Genes: MetaCyc_GHEJ_123_MONOMER or MetaCyc_GHEJ_2484_MONOMER or MetaCyc_GHEJ_2486_MONOMER or MetaCyc_GHEJ_125_MONOMER or MetaCyc_GHEJ_2483_MONOMER

15. MNXR63900_i, EC 1.1.5.3
   L-glutamine residue + sn-glycerol 3-phosphate(2-) <=> an ubiquinol + glycerone phosphate  (intracellular)
   Genes: MetaCyc_GHEJ_1252_MONOMER

16. MNXR63984_i
   H(+) + an ubiquinol + (S)-1-pyrroline-5-carboxylate <=> L-proline + L-glutamine residue  (intracellular)
   Genes: MetaCyc_GHEJ_575_MONOMER

17. MNXR63948_i, EC 1.3.5.2, 1.3.99.11
   (S)-dihydroorotate + L-glutamine residue <=> an ubiquinol + orotate  (intracellular)
   Genes: MetaCyc_GHEJ_2530_MONOMER

18. MNXR62045_i, EC 1.6.5.3
   5 H(+) + NADH(2-) + L-glutamine residue <=> 4 H(+) + an ubiquinol + NAD(+)  (intracellular)
   Genes: MetaCyc_GHEJ_821_MONOMER or MetaCyc_GHEJ_1107_MONOMER or MetaCyc_GHEJ_1117_MONOMER or MetaCyc_GHEJ_1761_MONOMER or MetaCyc_GHEJ_1765_MONOMER or MetaCyc_GHEJ_1767_MONOMER or MetaCyc_GHEJ_1770_MONOMER or MetaCyc_GHEJ_1771_MONOMER or MetaCyc_GHEJ_1774_MONOMER or MetaCyc_GHEJ_2281_MONOMER or MetaCyc_GHEJ_1762_MONOMER

19. MNXR21696_i, EC 2.1.1.64
   H(+) + an ubiquinol + S-adenosyl-L-homocysteine <=> S-adenosyl-L-methionine + a demethylated ubiquinol  (intracellular)
   Genes: MetaCyc_GHEJ_1737_MONOMER

20. MNXR19361_i, EC 2.1.1.77
   H(+) + S-adenosyl-L-homocysteine + a protein L-β-isoaspartate α-methyl ester <=> S-adenosyl-L-methionine + a [protein]-L-β-isoaspartate  (intracellular)
   Genes: MetaCyc_GHEJ_2955_MONOMER or MetaCyc_GHEJ_3421_MONOMER

21. MNXR57577_i, EC 4.1.99.17
   3 H(+) + 5'-deoxyadenosine + formate + L-methionine zwitterion + 4-amino-2-methyl-5-phosphonatomethylpyrimidine(2-) + carbon monoxide <=> S-adenosyl-L-methionine + 5-amino-1-(5-phosphonato-D-ribosyl)imidazol-3-ium  (intracellular)
   Genes: MetaCyc_GHEJ_3426_MONOMER

22. MNXR6043_i, EC 2.1.1.107
   S-adenosyl-L-homocysteine + precorrin-2(7-) <=> S-adenosyl-L-methionine + precorrin-1(8-)  (intracellular)
   Genes: MetaCyc_GHEJ_2367_MONOMER or MetaCyc_GHEJ_2729_MONOMER or MetaCyc_GHEJ_3401_MONOMER or MetaCyc_GHEJ_2556_MONOMER

23. S-adenosyl-L-methionine:uroporphyrinogen-III C-methyltransferase, EC 2.1.1.107
   H(+) + S-adenosyl-L-homocysteine + precorrin-1(8-) <=> S-adenosyl-L-methionine + uroporphyrinogen III(8-)  (intracellular)
   Genes: MetaCyc_GHEJ_2556_MONOMER

24. MNXR5286_i, EC 2.1.1.107
   H(+) + 2 S-adenosyl-L-homocysteine + precorrin-2(7-) <=> 2 S-adenosyl-L-methionine + uroporphyrinogen III(8-)  (intracellular)
   Genes: MetaCyc_GHEJ_2729_MONOMER or MetaCyc_GHEJ_2556_MONOMER

25. MNXR24120_i, EC 2.4.99.17
   2 H(+) + an epoxyqueuosine34 in tRNA + adenine + L-methionine zwitterion <=> a 7-aminomethyl-7-deazaguanosine34 in tRNA + S-adenosyl-L-methionine  (intracellular)
   Genes: MetaCyc_GHEJ_3367_MONOMER

26. MNXR63854_i, EC 2.4.2.29
   7-ammoniomethyl-7-deazaguanine + a guanine34 in tRNA <=> a 7-aminomethyl-7-deazaguanosine34 in tRNA + guanine  (intracellular)
   Genes: MetaCyc_GHEJ_3368_MONOMER

27. MNXR62085_i, EC 2.4.2.29
   H(+) + queuine + a guanine34 in tRNA <=> guanine + queuosine at position 34 of a tRNA  (intracellular)
   Genes: MetaCyc_GHEJ_3368_MONOMER

28. MNXR49556_i
   an epoxyqueuosine34 in tRNA <=> queuosine at position 34 of a tRNA  (intracellular)
   Genes: MetaCyc_GHEJ_1807_MONOMER

29. MNXR24172_i, EC 3.2.2.1
   H2O + guanosine <=> aldehydo-D-ribose + guanine  (intracellular)

30. MNXR6175_i, EC 3.2.2.3
   H2O + uridine <=> uracil + aldehydo-D-ribose  (intracellular)

31. MNXR22786_i
   H(+) + ribose-1-arsenate + dihydrolipoate <=> lipoate + aldehydo-D-ribose + arsenite(1-)  (intracellular)
   Genes: MetaCyc_GHEJ_2069_MONOMER

32. MNXR24255_i
   beta-D-ribose <=> aldehydo-D-ribose  (intracellular)

33. MNXR5507_i, EC 3.2.2.-
   H2O + cytidine <=> aldehydo-D-ribose + cytosine  (intracellular)

34. MNXR24028_i, EC 1.20.4.1
   H2O + arsenite(1-) + an oxidized glutaredoxin <=> a reduced glutaredoxin + arsenate(2-)  (intracellular)
   Genes: MetaCyc_GHEJ_2069_MONOMER

35. MNXR20655_i, EC 1.8.4.-
   2 glutathione + an oxidized glutaredoxin <=> glutathione disulfide(2-) + a reduced glutaredoxin  (intracellular)

36. MNXR62674_i, EC 1.8.4.9
   3 H(+) + selenous acid + AMP + glutathione disulfide(2-) <=> 2 H(+) + adenosine 5'-phosphoselenate + 2 glutathione  (intracellular)

37. MNXR62701_i
   H(+) + NADPH + selenodiglutathione(2-) <=> H(+) + NADP(+) + glutathione + glutathioselenol(1-)  (intracellular)

38. MNXR62703_i
   H(+) + NADPH + glutathioselenol(1-) <=> NADP(+) + glutathione + hydrogen selenide  (intracellular)

39. S-(2-Hydroxyacyl)glutathione hydrolase, EC 3.1.2.6
   H2O + S-(2-hydroxyacyl)glutathione <=> glutathione + 2-hydroxy carboxylate  (intracellular)
   Genes: MetaCyc_GHEJ_2323_MONOMER

40. MNXR63158_i, EC 2.5.1.18
   glutathione + 4-hydroxynon-2-enal <=> 4-hydroxy-2-nonenal-glutathione conjugate  (intracellular)
   Genes: MetaCyc_GHEJ_116_MONOMER or MetaCyc_GHEJ_544_MONOMER or MetaCyc_GHEJ_705_MONOMER or MetaCyc_GHEJ_1359_MONOMER or MetaCyc_GHEJ_1360_MONOMER or MetaCyc_GHEJ_1415_MONOMER or MetaCyc_GHEJ_1930_MONOMER or MetaCyc_GHEJ_3854_MONOMER

41. MNXR20437_i, EC 2.5.1.18
   glutathione + RX <=> HX + a glutathione-toxin conjugate  (intracellular)
   Genes: MetaCyc_GHEJ_116_MONOMER or MetaCyc_GHEJ_544_MONOMER or MetaCyc_GHEJ_705_MONOMER or MetaCyc_GHEJ_1359_MONOMER or MetaCyc_GHEJ_1360_MONOMER or MetaCyc_GHEJ_1415_MONOMER or MetaCyc_GHEJ_1930_MONOMER or MetaCyc_GHEJ_3854_MONOMER

42. MNXR61974_i, EC 2.5.1.18
   H(+) + 2,4-dinitrophenyl-S-glutathione + Cl(-) <=> 1-chloro-2,4-dinitrobenzene + glutathione  (intracellular)
   Genes: MetaCyc_GHEJ_116_MONOMER or MetaCyc_GHEJ_544_MONOMER or MetaCyc_GHEJ_705_MONOMER or MetaCyc_GHEJ_1359_MONOMER or MetaCyc_GHEJ_1360_MONOMER or MetaCyc_GHEJ_1415_MONOMER or MetaCyc_GHEJ_1930_MONOMER or MetaCyc_GHEJ_3854_MONOMER

43. MNXR24790_i
   elemental sulfur + glutathione <=> S-sulfanylglutathionate(1-)  (intracellular)

44. MNXR37333_i
   2 H(+) + 2 S-sulfanylglutathionate(1-) <=> bisorganyltrisulfane + hydrogen sulfide  (intracellular)

45. MNXR63944_i, EC 2.8.1.-
   H(+) + thioredoxin disulfide + HSO(3)(-) + hydrogen sulfide <=> thioredoxin + trioxidosulfanidosulfate(1-)  (intracellular)
   Genes: MetaCyc_GHEJ_3255_MONOMER

46. O3-acetyl-L-serine:thiosulfate 2-amino-2-carboxyethyltransferase (reducing, L-cysteine-forming), EC 2.5.1.47, 2.5.1.49, 4.2.99.8
   H(+) + thioredoxin + trioxidosulfanidosulfate(1-) + O-acetyl-L-serine zwitterion <=> thioredoxin disulfide + acetate + L-cysteine zwitterion + HSO(3)(-)  (intracellular)
   Genes: Tmz1t_0552 or Tmz1t_3031 or Tmz1t_1906

47. citrate oxaloacetate-lyase (forming acetate from the pro-S carboxymethyl group of citrate), EC 4.1.3.6
   citrate <=> acetate + oxaloacetate  (intracellular)
   Genes: Tmz1t_2553 or Tmz1t_2545

48. phenyl acetate acetylhydrolase, EC 3.1.1.2
   H2O + phenyl acetate <=> H(+) + acetate + phenol  (intracellular)
   Genes: MetaCyc_GHEJ_2274_MONOMER

49. aryl-sulfate sulfohydrolase, EC 3.1.6.1
   H(+) + phenol + sulfate <=> aryl sulfate + H2O  (intracellular)
   Genes: MetaCyc_GHEJ_1489_MONOMER or MetaCyc_GHEJ_1491_MONOMER or MetaCyc_GHEJ_1957_MONOMER or MetaCyc_GHEJ_2398_MONOMER or MetaCyc_GHEJ_3207_MONOMER or MetaCyc_GHEJ_3841_MONOMER or MetaCyc_GHEJ_3961_MONOMER

50. O-acetyl-L-homoserine:methanethiol 3-amino-3-carboxypropyltransferase, EC 2.5.1.49, 4.2.99.10
   H(+) + acetate + L-methionine zwitterion <=> methanethiol + O-acetyl-L-homoserine zwitterion  (intracellular)
   Genes: MetaCyc_GHEJ_1932_MONOMER

51. RXN-14007
   1-methylthio-xylulose 5-phosphate: C6H11O7PS + 2 H(+) <=> 1-deoxy-D-xylulose 5-phosphate(2-) + methanethiol  (intracellular)

52. R07464
   4-methyl-5-(2-phosphonatooxyethyl)thiazole(2-) <=> C15815 + 1-deoxy-D-xylulose 5-phosphate(2-) + L-tyrosine zwitterion  (intracellular)
   Genes: Tmz1t_4064

53. R07465
   2-iminoacetate + C15815 + L-tyrosine zwitterion <=> 4-methyl-5-(2-phosphonatooxyethyl)thiazole(2-)  (intracellular)
   Genes: Tmz1t_4064

54. MNXR24802_i, EC 2.8.1.10
   2-iminoacetate + 1-deoxy-D-xylulose 5-phosphate(2-) + a thiocarboxy-adenylated-[ThiS-Protein] <=> a ThiS sulfur-carrier protein + 2 H2O + (R,Z)- 2-(2-carboxy-4-methylthiazol-5(2H)-ylidene)ethyl phosphate  (intracellular)
   Genes: MetaCyc_GHEJ_4034_MONOMER

55. MNXR24017_i, EC 2.7.7.73
   diphosphate(3-) + a carboxy-adenylated-[ThiS sulfur-carrier protein] <=> a ThiS sulfur-carrier protein + ATP  (intracellular)

56. MNXR62641_i, EC 2.5.1.3
   2 H(+) + 2-Methyl-4-amino-5-hydroxymethylpyrimidine diphosphate + (R,Z)- 2-(2-carboxy-4-methylthiazol-5(2H)-ylidene)ethyl phosphate <=> diphosphate(3-) + CO(2) + thiamine(1+) monophosphate(2-)  (intracellular)
   Genes: MetaCyc_GHEJ_3654_MONOMER

57. pyruvate:NAD+ 2-oxidoreductase (CoA-acetylating), EC 1.2.1.-, 1.2.1.51, 1.2.4.1, 1.8.1.4, 2.3.1.12
   CoA + pyruvate + NAD(+) <=> NADH(2-) + CO(2) + acetyl-CoA(4-)  (intracellular)
   Genes: Tmz1t_1413 or Tmz1t_1414 or Tmz1t_1415 or Tmz1t_1965 or Tmz1t_1966 or Tmz1t_1967 or Tmz1t_2542 or Tmz1t_2962 or Tmz1t_2963 or Tmz1t_2964 or Tmz1t_2966 or Tmz1t_3195 or Tmz1t_3196 or Tmz1t_3197 or MetaCyc_GHEJ_3144_MONOMER

58. Acetyl-CoA:carbon-dioxide ligase (ADP-forming), EC 6.4.1.2
   acetyl-CoA(4-) + Carboxybiotin-carboxyl-carrier protein <=> malonyl-CoA(5-) + Holo-[carboxylase]  (intracellular)
   Genes: Tmz1t_3060 or Tmz1t_3402 or Tmz1t_3445 or Tmz1t_3446

59. biotin-carboxyl-carrier-protein:carbon-dioxide ligase (ADP-forming), EC 6.3.4.14
   ATP + bicarbonate + Holo-[carboxylase] <=> Carboxybiotin-carboxyl-carrier protein + ADP + phosphate  (intracellular)
   Genes: Tmz1t_3446 or Tmz1t_3060 or Tmz1t_3402 or Tmz1t_3445

60. MNXR61853_i, EC 2.3.1.169
   CoA + a [methyl-Co(III) corrinoid Fe-S protein] + carbon monoxide <=> acetyl-CoA(4-) + a [Co(I) corrinoid Fe-S protein]  (intracellular)
   Genes: MetaCyc_GHEJ_1422_MONOMER or MetaCyc_GHEJ_2589_MONOMER

61. MNXR20546_i, EC 2.1.1.258
   5-methyltetrahydrofolate(2-) + a [Co(I) corrinoid Fe-S protein] <=> (6S)-5,6,7,8-tetrahydrofolate + a [methyl-Co(III) corrinoid Fe-S protein]  (intracellular)

62. MNXR20390_i, EC 2.1.2.10
   a [glycine-cleavage complex H protein] N6-aminomethyldihydrolipoyl-L-lysine + (6S)-5,6,7,8-tetrahydrofolate <=> a [glycine-cleavage complex H protein] N6-dihydrolipoyl-L-lysine + NH4(+) + (6R)-5,10-methylenetetrahydrofolate  (intracellular)
   Genes: MetaCyc_GHEJ_3159_MONOMER

63. MNXR23378_i, EC 1.8.1.4
   H(+) + NADH(2-) + a [glycine-cleavage complex H protein] N6-lipoyl-L-lysine <=> a [glycine-cleavage complex H protein] N6-dihydrolipoyl-L-lysine + NAD(+)  (intracellular)
   Genes: MetaCyc_GHEJ_2478_MONOMER or MetaCyc_GHEJ_3146_MONOMER or MetaCyc_GHEJ_3159_MONOMER

64. 2-Propyn-1-al:NAD+ oxidoreductase, EC 1.2.1.3
   H2O + prop-2-ynal + NAD(+) <=> 2 H(+) + NADH(2-) + propynoate  (intracellular)
   Genes: Tmz1t_2872 or Tmz1t_3946

65. Hydrogen:NAD+ oxidoreductase, EC 1.12.1.2, 1.8.1.15
   H(+) + NADH(2-) <=> NAD(+) + H2  (intracellular)
   Genes: Tmz1t_2247 or Tmz1t_2248 or Tmz1t_2249

66. R09094
   H(+) + formate <=> CO(2) + H2  (intracellular)
   Genes: Tmz1t_2823 or Tmz1t_3706 or Tmz1t_3708 or Tmz1t_3709 or MetaCyc_GHEJ_1764_MONOMER

67. 2-Oxoglutarate dehydrogenase complex, EC 1.2.1.52, 1.2.4.2, 1.8.1.4, 2.3.1.61
   CoA + 2-oxoglutarate + NAD(+) <=> NADH(2-) + CO(2) + succinyl-CoA(5-)  (intracellular)
   Genes: Tmz1t_2542 or Tmz1t_2543 or Tmz1t_2544 or Tmz1t_2955 or Tmz1t_2956 or Tmz1t_3197

68. 2-oxoglutarate:[dihydrolipoyllysine-residue succinyltransferase]-lipoyllysine 2-oxidoreductase (decarboxylating, acceptor-succinylating), EC 1.2.4.2
   2 H(+) + 2-oxoglutarate + Enzyme N6-(lipoyl)lysine <=> CO(2) + [Dihydrolipoyllysine-residue succinyltransferase] S-succinyldihydrolipoyllysine  (intracellular)
   Genes: Tmz1t_2542 or Tmz1t_2543 or Tmz1t_2544 or Tmz1t_2955 or Tmz1t_2956 or Tmz1t_3197

69. RXN-13158.c, EC 1.1.1.85
   NAD(+) + (2R,3S)-3-isopropylmalate(2-) <=> NADH(2-) + CO(2) + 4-methyl-2-oxopentanoate  (intracellular)
   Genes: Tmz1t_3068 or MetaCyc_GHEJ_3009_MONOMER

70. MNXR61998_i, EC 1.2.4.4
   H(+) + 4-methyl-2-oxopentanoate + an [apo BCAA dehydrogenase E2 protein] N6-lipoyl-L-lysine <=> a [apo BCAA dehydrogenase E2 protein] N6-S-[3-methylbutanoyl]dihydrolipoyl-L-lysine + CO(2)  (intracellular)

71. MNXR61993_i, EC 2.3.1.168
   a [apo BCAA dehydrogenase E2 protein] N6-S-[3-methylbutanoyl]dihydrolipoyl-L-lysine + CoA <=> an [apo BCAA dehydrogenase E2 protein] N6-dihydrolipoyl-L-lysine + isovaleryl-CoA  (intracellular)
   Genes: MetaCyc_GHEJ_1425_MONOMER or MetaCyc_GHEJ_1991_MONOMER

72. MNXR22918_i, EC 1.8.1.4
   H(+) + NADH(2-) + an [apo BCAA dehydrogenase E2 protein] N6-lipoyl-L-lysine <=> an [apo BCAA dehydrogenase E2 protein] N6-dihydrolipoyl-L-lysine + NAD(+)  (intracellular)
   Genes: MetaCyc_GHEJ_2478_MONOMER or MetaCyc_GHEJ_3146_MONOMER

73. MNXR37192_i, EC 2.3.1.168
   2-methylbutanoyl-CoA + an [apo BCAA dehydrogenase E2 protein] N6-dihydrolipoyl-L-lysine <=> [lipoamide acyltransferase] N6-S-[2-methylbutanoyl]dihydrolipoyl-L-lysine + CoA  (intracellular)
   Genes: MetaCyc_GHEJ_1425_MONOMER or MetaCyc_GHEJ_1991_MONOMER

74. MNXR20554_i, EC 1.2.4.4
   (S)-3-methyl-2-oxovalerate + an [apo BCAA dehydrogenase E2 protein] N6-lipoyl-L-lysine <=> [lipoamide acyltransferase] N6-S-[2-methylbutanoyl]dihydrolipoyl-L-lysine + CO(2)  (intracellular)

75. MNXR37931_i
   a cis-Δ3-decenoyl-[acp] + a malonyl-[acp] <=> a 3-oxo-cis-Δ5-dodecenoyl-[acp] + CO(2) + holo-[acyl-carrier protein]  (intracellular)

76. MNXR24130_i, EC 1.1.1.100
   H(+) + a 3-oxo-cis-Δ5-dodecenoyl-[acp] + NADPH <=> a 3R-hydroxy cis Δ5-dodecenoyl-[acp] + NADP(+)  (intracellular)
   Genes: MetaCyc_GHEJ_2360_MONOMER

77. MNXR24131_i, EC 4.2.1.59
   a trans-Δ3-cis-Δ5-dodecenoyl-[acp] + H2O <=> a 3R-hydroxy cis Δ5-dodecenoyl-[acp]  (intracellular)

78. MNXR24132_i, EC 1.3.1.10
   H(+) + a trans-Δ3-cis-Δ5-dodecenoyl-[acp] + NADPH <=> a cis-Δ5-dodecenoyl-[acp] + NADP(+)  (intracellular)

79. MNXR37315_i, EC 2.3.1.41
   a 3-oxo-cis-Δ7-tetradecenoyl-[acp] + CO(2) + holo-[acyl-carrier protein] <=> a cis-Δ5-dodecenoyl-[acp] + a malonyl-[acp]  (intracellular)
   Genes: MetaCyc_GHEJ_2362_MONOMER

80. MNXR36778_i, EC 2.3.1.179
   a 3-oxo-cis-vaccenoyl-[acp] + CO(2) + holo-[acyl-carrier protein] <=> a palmitoleoyl-[acp] + a malonyl-[acp]  (intracellular)

81. MNXR37888_i, EC 3.1.2.14
   H2O + a palmitoleoyl-[acp] <=> H(+) + holo-[acyl-carrier protein] + palmitoleate  (intracellular)

82. MNXR63775_i, EC 3.1.2.14
   H2O + a stearoyl-[acp] <=> H(+) + stearate + holo-[acyl-carrier protein]  (intracellular)

83. MNXR37890_i, EC 3.1.2.14
   H(+) + cis-vaccenate + holo-[acyl-carrier protein] <=> a cis-vaccenoyl-[acp] + H2O  (intracellular)

84. MNXR23894_i
   H(+) + a cis-vaccen-2-enoyl-[acp] + NADPH <=> a cis-vaccenoyl-[acp] + NADP(+)  (intracellular)

85. MNXR20967_i, EC 1.3.1.10
   H(+) + a trans-Δ3-cis-Δ7-tetradecenoyl-[acp] + NADPH <=> a cis-Δ7-tetradecenoyl-[acp] + NADP(+)  (intracellular)

86. MNXR37316_i, EC 2.3.1.41
   a 3-oxo-cis-Δ9-hexadecenoyl-[acp] + CO(2) + holo-[acyl-carrier protein] <=> a cis-Δ7-tetradecenoyl-[acp] + a malonyl-[acp]  (intracellular)

87. MNXR62388_i, EC 2.3.1.180
   a 3-oxo-glutaryl-[acp] methyl ester + CoA + CO(2) <=> a malonyl-[acp] + malonyl-CoA methyl ester  (intracellular)

88. MNXR37790_i
   a 3-oxo-petroslinoyl-[acp] + CO(2) + holo-[acyl-carrier protein] <=> a Δ4-hexadecenoyl-[acp] + a malonyl-[acp]  (intracellular)

89. MNXR37413_i, EC 2.3.1.41
   a 3-oxo-pimelyl-[acp] methyl ester + CO(2) + holo-[acyl-carrier protein] <=> a glutaryl-[acp] methyl ester + a malonyl-[acp]  (intracellular)
   Genes: MetaCyc_GHEJ_2362_MONOMER

90. MNXR64084_i, EC 2.3.1.41
   a cis-delta15-C34:1-[acp] + a malonyl-[acp] <=> a cis-delta17-3-oxo-C36:1-[acp] + CO(2) + holo-[acyl-carrier protein]  (intracellular)
   Genes: MetaCyc_GHEJ_2362_MONOMER

91. MNXR64086_i, EC 1.1.1.100
   H(+) + a cis-delta17-3-oxo-C36:1-[acp] + NADPH <=> a cis-delta17-3-hydroxyC36:1-[acp] + NADP(+)  (intracellular)
   Genes: MetaCyc_GHEJ_2360_MONOMER

92. MNXR20971_i, EC 1.3.1.10
   H(+) + a trans-Δ3-cis-Δ9-hexadecenoyl-[acp] + NADPH <=> NADP(+) + a palmitoleoyl-[acp]  (intracellular)

93. MNXR37224_i, EC 2.3.1.-
   (KDO)2-(palmitoleoyl)-lipid IVA + holo-[acyl-carrier protein] <=> a palmitoleoyl-[acp] + (KDO)2-lipid IVA  (intracellular)

94. MNXR5632_i, EC 1.1.1.-, 1.1.1.42
   H(+) + oxalatosuccinate(3-) + NADPH <=> D-threo-isocitrate(3-) + NADP(+)  (intracellular)
   Genes: MetaCyc_GHEJ_170_MONOMER or MetaCyc_GHEJ_1270_MONOMER

95. MNXR3069_i, EC 1.1.1.42
   D-threo-isocitrate(3-) + NADP(+) <=> CO(2) + 2-oxoglutarate + NADPH  (intracellular)
   Genes: MetaCyc_GHEJ_170_MONOMER or MetaCyc_GHEJ_1270_MONOMER

96. dTDP-4-amino-4,6-dideoxy-D-galactose:2-oxoglutarate aminotransferase, EC 2.6.1.-, 2.6.1.59
   dTDP-4-amino-4,6-dideoxy-D-galactose + 2-oxoglutarate <=> dTDP-4-dehydro-6-deoxy-alpha-D-glucose + L-glutamate  (intracellular)
   Genes: MetaCyc_GHEJ_3210_MONOMER

97. L-Lysine:2-oxoglutarate 6-aminotransferase, EC 2.6.1.36
   2-oxoglutarate + L-lysinium(1+) <=> allysine zwitterion + L-glutamate  (intracellular)
   Genes: MetaCyc_GHEJ_989_MONOMER

98. MNXR63614_i, EC 6.3.5.11
   2 H2O + 2 ATP + 2 L-glutamine zwitterion + cobyrinate <=> 3 H(+) + 2 ADP + 2 L-glutamate + 2 phosphate + cob(II)yrinic acid a,c diamide(4-)  (intracellular)
   Genes: MetaCyc_GHEJ_4103_MONOMER or MetaCyc_GHEJ_4130_MONOMER or MetaCyc_GHEJ_182_MONOMER or MetaCyc_GHEJ_205_MONOMER or MetaCyc_GHEJ_1006_MONOMER or MetaCyc_GHEJ_1590_MONOMER or MetaCyc_GHEJ_3719_MONOMER or MetaCyc_GHEJ_4004_MONOMER or MetaCyc_GHEJ_4030_MONOMER

99. MNXR62101_i, EC 1.16.8.1
   3 H(+) + flavin mononucleotide + 2 cob(I)yrinate a,c-diamide <=> FMNH2 + 2 cob(II)yrinic acid a,c diamide(4-)  (intracellular)
   Genes: MetaCyc_GHEJ_1146_MONOMER

100. MNXR23444_i, EC 1.14.99.40
   H(+) + NADH(2-) + FMNH2 + dioxygen <=> 5,6-dimethylbenzimidazole + D-erythrose 4-phosphate(2-) + unknown + NAD(+)  (intracellular)
   Genes: MetaCyc_GHEJ_1146_MONOMER

101. MNXR24134_i
   selenophosphate + tRNA containing 5-methylaminomethyl-2-thiouridylate <=> tRNA containing 5-methylaminomethyl-2-selenouridine + unknown  (intracellular)
   Genes: MetaCyc_GHEJ_2276_MONOMER

102. L-Histidinol:NAD+ oxidoreductase, EC 1.1.1.23
   3 H(+) + 2 NADH(2-) + L-histidine zwitterion <=> L-histidinol(1+) + H2O + 2 NAD(+)  (intracellular)
   Genes: Tmz1t_0900 or MetaCyc_GHEJ_907_MONOMER

103. MNXR61443_i, EC 1.1.1.178
   H(+) + NADH(2-) + 2-methylacetoacetyl-CoA(4-) <=> 2-methyl-3-hydroxybutyryl-CoA + NAD(+)  (intracellular)
   Genes: MetaCyc_GHEJ_2426_MONOMER

104. MNXR64201_i, EC 4.2.1.17
   H2O + 2-methylbut-2-enoyl-CoA <=> 2-methyl-3-hydroxybutyryl-CoA  (intracellular)
   Genes: MetaCyc_GHEJ_87_MONOMER or MetaCyc_GHEJ_412_MONOMER or MetaCyc_GHEJ_649_MONOMER or MetaCyc_GHEJ_755_MONOMER or MetaCyc_GHEJ_883_MONOMER or MetaCyc_GHEJ_1518_MONOMER or MetaCyc_GHEJ_1523_MONOMER or MetaCyc_GHEJ_2304_MONOMER or MetaCyc_GHEJ_2428_MONOMER or MetaCyc_GHEJ_3453_MONOMER or MetaCyc_GHEJ_3554_MONOMER or MetaCyc_GHEJ_3934_MONOMER

105. (S)-3-methyl-2-oxopentanoate:NAD+ 2-oxidoreductase (CoA-methylbutanoylating), EC 1.2.1.-, 1.2.1.25
   CoA + (S)-3-methyl-2-oxovalerate + NAD(+) <=> NADH(2-) + CO(2) + 2-methylbutanoyl-CoA  (intracellular)
   Genes: MetaCyc_GHEJ_1992_MONOMER

106. MNXR36760_i, EC 1.3.8.5
   an oxidized electron-transfer flavoprotein + 2-methylbutanoyl-CoA <=> a reduced electron-transfer flavoprotein + 2-methylbut-2-enoyl-CoA  (intracellular)

107. MNXR63858_i, EC 1.3.8.4
   an oxidized electron-transfer flavoprotein + isovaleryl-CoA <=> a reduced electron-transfer flavoprotein + 3-methylcrotonyl-CoA  (intracellular)

108. MNXR63112_i, EC 1.3.8.7
   an oxidized electron-transfer flavoprotein + decanoyl-CoA <=> a reduced electron-transfer flavoprotein + trans-dec-2-enoyl-CoA  (intracellular)
   Genes: MetaCyc_GHEJ_413_MONOMER or MetaCyc_GHEJ_424_MONOMER or MetaCyc_GHEJ_738_MONOMER or MetaCyc_GHEJ_753_MONOMER or MetaCyc_GHEJ_811_MONOMER or MetaCyc_GHEJ_2297_MONOMER or MetaCyc_GHEJ_2424_MONOMER

109. MNXR62459_i, EC 1.3.8.7
   an oxidized electron-transfer flavoprotein + a medium-chain 2,3,4-saturated fatty acyl CoA <=> a reduced electron-transfer flavoprotein + a medium-chain trans-2,3-dehydroacyl-CoA  (intracellular)
   Genes: MetaCyc_GHEJ_413_MONOMER or MetaCyc_GHEJ_424_MONOMER or MetaCyc_GHEJ_738_MONOMER or MetaCyc_GHEJ_753_MONOMER or MetaCyc_GHEJ_811_MONOMER or MetaCyc_GHEJ_2297_MONOMER or MetaCyc_GHEJ_2424_MONOMER

110. MNXR61857_i, EC 1.3.8.-
   an oxidized electron-transfer flavoprotein + a 2,3,4-saturated fatty acyl CoA <=> a reduced electron-transfer flavoprotein + a trans-2-enoyl-CoA  (intracellular)
   Genes: MetaCyc_GHEJ_413_MONOMER or MetaCyc_GHEJ_424_MONOMER or MetaCyc_GHEJ_738_MONOMER or MetaCyc_GHEJ_753_MONOMER or MetaCyc_GHEJ_811_MONOMER or MetaCyc_GHEJ_2297_MONOMER or MetaCyc_GHEJ_2424_MONOMER

111. MNXR61470_i, EC 1.5.5.1
   a reduced electron-transfer flavoprotein + L-glutamine residue <=> an ubiquinol + an oxidized electron-transfer flavoprotein  (intracellular)
   Genes: MetaCyc_GHEJ_1674_MONOMER

112. MNXR61961_i, EC 1.1.5.2
   beta-D-glucose + L-glutamine residue <=> an ubiquinol + D-glucono-1,5-lactone  (intracellular)

113. MNXR20180_i, EC 1.3.8.1
   crotonoyl-CoA(4-) + a reduced electron-transfer flavoprotein <=> an oxidized electron-transfer flavoprotein + butanoyl-CoA  (intracellular)

114. MNXR24757_i, EC 1.5.8.3
   H2O + an oxidized electron-transfer flavoprotein + sarcosine <=> a reduced electron-transfer flavoprotein + glycine + formaldehyde  (intracellular)

115. methanol:hydrogen-peroxide oxidoreductase, EC 1.11.1.21, 1.11.1.6, 1.11.1.7
   2 H2O + formaldehyde <=> methanol + hydrogen peroxide  (intracellular)
   Genes: Tmz1t_0063

116. MNXR22524_i, EC 1.1.2.7
   2 H(+) + 2 a reduced cytochrome cL + formaldehyde <=> 2 an oxidized cytochrome cL + methanol  (intracellular)
   Genes: MetaCyc_GHEJ_2755_MONOMER

117. MNXR37386_i, EC 1.1.2.7
   2 an oxidized cytochrome cL + a primary alcohol <=> 2 a reduced cytochrome cL + aldehyde  (intracellular)
   Genes: MetaCyc_GHEJ_2755_MONOMER

118. aldehyde:NADP+ oxidoreductase, EC 1.2.1.4, 1.2.1.5
   H2O + aldehyde + NADP(+) <=> 2 H(+) + NADPH + fatty acid anion  (intracellular)
   Genes: MetaCyc_GHEJ_1862_MONOMER or MetaCyc_GHEJ_2923_MONOMER or MetaCyc_GHEJ_3917_MONOMER or MetaCyc_GHEJ_4016_MONOMER

119. Carboxylic-ester hydrolase, EC 3.1.1.1
   H(+) + fatty acid anion + a primary alcohol <=> carboxylic ester + H2O  (intracellular)
   Genes: MetaCyc_GHEJ_1911_MONOMER or MetaCyc_GHEJ_395_MONOMER

120. Acyl phosphate phosphohydrolase, EC 3.6.1.7
   H(+) + fatty acid anion + phosphate <=> acyl monophosphate + H2O  (intracellular)
   Genes: MetaCyc_GHEJ_1595_MONOMER

121. MNXR63220_i, EC 1.2.1.3
   H2O + fatty aldehyde + NAD(+) <=> H(+) + NADH(2-) + fatty acid anion  (intracellular)
   Genes: MetaCyc_GHEJ_2810_MONOMER

122. aldehyde:ferredoxin oxidoreductase, EC 1.2.7.5
   3 H(+) + 2 reduced ferredoxin + fatty acid anion <=> 2 oxidized ferredoxin + H2O + aldehyde  (intracellular)
   Genes: MetaCyc_GHEJ_2749_MONOMER

123. primary_alcohol:NADP+ oxidoreductase, EC 1.1.1.2, 1.1.1.71
   H(+) + aldehyde + NADPH <=> NADP(+) + a primary alcohol  (intracellular)
   Genes: MetaCyc_GHEJ_2328_MONOMER

124. Glycerophosphodiester glycerophosphohydrolase, EC 3.1.4.46
   H2O + glycerol 1-phosphodiester <=> H(+) + sn-glycerol 3-phosphate(2-) + a primary alcohol  (intracellular)
   Genes: MetaCyc_GHEJ_1719_MONOMER

125. phosphate-monoester phosphohydrolase, EC 3.1.3.1, 3.1.3.2
   a primary alcohol + phosphate <=> phosphate monoester (0) + H2O  (intracellular)
   Genes: MetaCyc_GHEJ_2413_MONOMER

126. alkane,reduced-flavoprotein:oxygen oxidoreductase (RH-hydroxylating), EC 1.14.14.1
   H2O + an oxidized flavoprotein + a primary alcohol <=> a reduced flavoprotein + A + dioxygen  (intracellular)
   Genes: MetaCyc_GHEJ_936_MONOMER

127. MNXR61712_i, EC 3.2.1.52
   an N-acetyl-β-D-hexosaminide + H2O <=> an N-acetyl-β-D-hexosamine + A  (intracellular)
   Genes: MetaCyc_GHEJ_2341_MONOMER

128. MNXR26753_i, EC 1.10.3.9
   2 plastoquinol-9 + dioxygen <=> 2 plastoquinone-9 + 2 H2O + 4 hnu  (intracellular)
   Genes: MetaCyc_GHEJ_1761_MONOMER or MetaCyc_GHEJ_1770_MONOMER

129. MNXR62581_i, EC 1.6.5.2
   H(+) + plastoquinone-9 + NADPH <=> plastoquinol-9 + NADP(+)  (intracellular)

130. NADPH:acceptor oxidoreductase, EC 1.6.99.1, 1.6.99.6
   H(+) + NADPH + an oxidized electron acceptor <=> AH2 + NADP(+)  (intracellular)
   Genes: MetaCyc_GHEJ_3252_MONOMER

131. succinate:acceptor oxidoreductase, EC 1.3.99.1
   AH2 + fumarate(2-) <=> succinate(2-) + an oxidized electron acceptor  (intracellular)
   Genes: Tmz1t_0123 or Tmz1t_0124 or Tmz1t_0125 or Tmz1t_1492 or Tmz1t_1493 or Tmz1t_1494 or Tmz1t_2547 or Tmz1t_2548 or Tmz1t_2549 or Tmz1t_2550 or MetaCyc_GHEJ_1503_MONOMER or MetaCyc_GHEJ_1504_MONOMER

132. MNXR62065_i, EC 1.17.99.-
   2 H2O + phenylacetyl-CoA(4-) + an oxidized electron acceptor <=> 3 H(+) + CoA + AH2 + phenylglyoxylate  (intracellular)
   Genes: MetaCyc_GHEJ_196_MONOMER or MetaCyc_GHEJ_2899_MONOMER

133. (S)-2-hydroxy-2-phenylacetate:acceptor 2-oxidoreductase, EC 1.1.99.31
   AH2 + phenylglyoxylate <=> (S)-mandelate + an oxidized electron acceptor  (intracellular)
   Genes: MetaCyc_GHEJ_673_MONOMER

134. MNXR62038_i, EC 1.1.99.-
   chloroacetaldehyde + AH2 <=> 2-chloroethanol + an oxidized electron acceptor  (intracellular)
   Genes: MetaCyc_GHEJ_2755_MONOMER

135. MNXR62055_i, EC 1.14.-.-
   H2O + 3-demethylubiquinol-8 + an oxidized electron acceptor <=> 5-methoxy-2-methyl-3-octaprenylhydroquinone + AH2 + dioxygen  (intracellular)
   Genes: MetaCyc_GHEJ_3628_MONOMER

136. MNXR36762_i, EC 2.1.1.201
   H(+) + 5-methoxy-2-methyl-3-octaprenylhydroquinone + S-adenosyl-L-homocysteine <=> S-adenosyl-L-methionine + 6-methoxy-2-octaprenylhydroquinone  (intracellular)
   Genes: MetaCyc_GHEJ_218_MONOMER

137. MNXR36761_i, EC 1.14.13.-
   H2O + NADP(+) + 6-methoxy-2-octaprenylhydroquinone <=> H(+) + 2-methoxy-6-(all-trans-octaprenyl)phenol + dioxygen + NADPH  (intracellular)
   Genes: MetaCyc_GHEJ_1461_MONOMER

138. R09996
   dioxygen + dinitrogen <=> 2 nitric oxide  (intracellular)